Phosphatidylinositol phosphate metabolism in Homo sapiens
Subsystem of reconC (gabrielatof/MCF7-Fn-MetabolicModel), a genome-scale metabolic model of Homo sapiens. It holds 3 reactions and 1 gene.

1. RE1447, EC 3.1.3.66
   H2O + 1-phosphatidyl-1D-myo-inositol 4,5-bisphosphate <=> phosphate + 1-phosphatidyl-1D-myo-inositol 5-phosphate(3-) + 5 H+  (nucleus)
   Evidence: PMID 11756679, 7556092, 7567999, 9295334, 9356448

2. RE1448, EC 3.1.3.67
   H2O + 1-phosphatidyl-1D-myo-inositol 5-phosphate(3-) <=> 1-phosphatidyl-1D-myo-inositol(1-) + phosphate  (nucleus)
   Evidence: PMID 7556092, 9367831

3. RE3273, EC 3.1.4.4
   H2O + 1-phosphatidyl-1D-myo-inositol(1-) <=> H+ + phosphatidate(2-) + myo-inositol  (cytoplasm)
   Genes: PLD2 [HGNC:9068]
   Evidence: PMID 3135804